One subsystem of AGORA2 Enterococcus sp GMD5E, a genome-scale metabolic model of Enterococcus sp GMD5E, version 2.01: 4 reactions and 4 genes.

- 4-Amino-5-hydroxymethyl-2-methylpyrimidine + ATP -> 4-Amino-2-methyl-5-phosphomethylpyrimidine + ADP + proton in the cytosol. hydroxymethylpyrimidine kinase (ATP) (EC 2.7.1.49), encoded by GMD5E_RS21640.
- 4-Amino-2-methyl-5-phosphomethylpyrimidine + ATP -> 2-Methyl-4-amino-5-hydroxymethylpyrimidine diphosphate + ADP in the cytosol. phosphomethylpyrimidine kinase (EC 2.7.4.7), encoded by GMD5E_RS21640.
- ATP + L-cysteine + 1-deoxy-D-xylulose 5-phosphate + L-tyrosine -> 4-Hydroxy-benzyl alcohol + 4-Methyl-5-(2-phosphoethyl)-thiazole + L-alanine + AMP + Carbon dioxide + Water + proton + Diphosphate in the cytosol. thiazole phosphate synthesis, encoded by unknown gene and (GMD5E_RS20520 or GMD5E_RS17460) and unknown genes.
- ATP + Thiamin -> AMP + proton + Thiamine diphosphate in the cytosol. Thiamin Pyrophosphokinase (Ec 2.7.6.2), encoded by GMD5E_RS20995.

Subsystem: Thiamine metabolism